272563.120 (emmamglass/PATHGENN): Pyruvate metabolism
Organism: Clostridioides difficile 630
10 reactions and 27 genes.
The model file names no subsystems; reactions are grouped by the subsystem or pathway that their identifiers have in BiGG, VMH, KEGG or MetaCyc, so a group may be only a fragment of its pathway.
The model names genes by KEGG entries, such as cdf:CD630_11700. These are probably homologs, not this organism's own genes.

- L-Lactate ⇌ D-Lactate in the cytosol. Lactate Racemase (EC 5.1.2.1), encoded by cdf:CD630_11700.
- (R)-S-Lactoylglutathione + H2O ⇌ GSH + H+ + D-Lactate in the cytosol. Glyoxalase Ii (EC 3.1.2.6), encoded by hals:D7D81_11320 or aaq:AOC05_04190 or asul:DFR86_10350 or cck:Ccar_10345 or mett:CIT01_07950 or cdf:CD630_27420 or roc:HF520_14930 or cno:NT01CX_1846 or haxi:HAALTHF_35130n or paej:H70737_11670 or ckl:CKL_3322.
- (R)-S-Lactoylglutathione ⇌ GSH + 2-Oxopropanal in the cytosol. (R)-S-Lactoylglutathione methylglyoxal-lyase (isomerizing) (EC 4.4.1.5), encoded by cdf:CD630_11340 or pdu:PDUR_27595 or blon:BLIJ_0295 or pdc:CDIF630_03933 or efc:EFAU004_01644.
- NAD + D-Lactate ⇌ NADH + Pyruvate + H+ in the cytosol. D-Lactate Dehydrogenase (EC 1.1.1.28), encoded by cdf:CD630_03940.
- NTP + Pyruvate ⇌ NDP + Phosphoenolpyruvate + H+ in the cytosol. NTP:pyruvate O2-phosphotransferase (EC 2.7.1.40), encoded by cdf:CD630_33940.
- CoA + Pyruvate ⇌ Acetyl-CoA + Formate in the cytosol. Pyruvate Formate Lyase (EC 2.3.1.54), encoded by pca:Pcar_1397 or cale:FDN13_05170 or ctae:BGI42_07810 or cdf:CD630_07590.
- H2O + Acetyl-CoA → CoA + Acetate + H+ in the cytosol. Acetyl-CoA hydrolase (EC 3.1.2.1), encoded by rle:pRL90030.
- ATP + Phosphate + Pyruvate → PPi + AMP + Phosphoenolpyruvate + 2 H+ in the cytosol. Ppdk (EC 2.7.9.1), encoded by cdf:CD630_24100.
- H2O + ATP + Pyruvate → Phosphate + AMP + Phosphoenolpyruvate + 3 H+ in the cytosol. ATP:pyruvate, water phosphotransferase (EC 2.7.9.2), encoded by bsu:BSU35190.
- NAD + L-Malate ⇌ NADH + CO2 + Pyruvate in the cytosol. 'malic' enzyme (EC 1.1.1.38, 1.1.1.39), encoded by pdc:CDIF630_01141.